Galactose metabolism in Coprococcus comes ATCC 27758
Subsystem of Coprococcus comes ATCC 27758 (cgj-tang/MAMBO_MCMC_run), a genome-scale metabolic model of Coprococcus comes ATCC 27758. It holds 3 reactions and 5 genes.
The model file names no subsystems; reactions are grouped by the subsystem or pathway that their identifiers have in BiGG, VMH, KEGG or MetaCyc, so a group may be only a fragment of its pathway.

1. Raffinose galactohydrolase (RAFGH), EC 3.2.1.22
   H2O + Raffinose => D-Galactose + Sucrose  (cytosol)
   Genes: 0000000.0.peg.1126 [g304] or 0000000.0.peg.1280 [g305] or 0000000.0.peg.2555 [g306]

2. galactokinase (GALK), EC 2.7.1.6
   ATP + D-Galactose => ADP + (2R,3R,4S,5R,6R)-3,4,5-trihydroxy-6-(hydroxymethyl)oxan-2-yl phosphate + H+  (cytosol)
   Genes: 0000000.0.peg.1070 [g302]

3. galactose-1-phosphate uridylyltransferase (GALT), EC 2.7.7.12
   (2R,3R,4S,5R,6R)-3,4,5-trihydroxy-6-(hydroxymethyl)oxan-2-yl phosphate + H+ + UTP <=> Diphosphate + UDP-D-galactose(2-)  (cytosol)
   Genes: 0000000.0.peg.1069 [g307]

Genes: 0000000.0.peg.1070, 0000000.0.peg.1069, 0000000.0.peg.1126, 0000000.0.peg.1280, 0000000.0.peg.2555